One subsystem of Brevundimonas-naejangsanensis (paromita98/RECONSTRUCTION-OF-GENOME-SCALE-METABOLIC-MODEL), a genome-scale metabolic model of Brevundimonas naejangsanensis: 7 reactions and 6 genes.

1. L-Cysteine hydrogen-sulfide-lyase (deaminating; pyruvate-forming), EC 4.4.1.1, 4.2.1.15
   H2O + L-Cysteine => H+ + Pyruvate + NH3 + H2S  (cytosol)
   Genes: NZ_CP032707_1_117154_118422 or NZ_CP032707_1_2207085_2208209 or NZ_CP032707_1_2831237_2832364 or NZ_CP032707_1_457311_458441 or NZ_CP032707_1_954593_955837

2. L-Cystine L-Cysteine-lyase (deaminating), EC 4.4.1.1, 4.2.1.15
   H2O + L-Cystine <=> Pyruvate + NH3 + Thiocysteine  (cytosol)
   Genes: NZ_CP032707_1_117154_118422 or NZ_CP032707_1_2207085_2208209 or NZ_CP032707_1_2831237_2832364 or NZ_CP032707_1_457311_458441 or NZ_CP032707_1_954593_955837

3. Cystathionine L-homocysteine-lyase (deaminating), EC 4.4.1.13, 4.4.1.6, 4.4.1.8
   H2O + Cystathionine => Pyruvate + NH3 + Homocysteine  (cytosol)
   Genes: NZ_CP032707_1_2831285_2832376

4. Selenocystathionine L-homocysteine-lyase (deaminating), EC 4.4.1.13, 4.4.1.6, 4.4.1.8
   H2O + Selenocystathionine => Pyruvate + NH3 + Selenohomocysteine  (cytosol)
   Genes: NZ_CP032707_1_2831285_2832376

5. S-Alkyl-L-cysteine alkylthiol-lyase (deaminating), EC 4.4.1.13, 4.4.1.6, 4.4.1.8
   H2O + H+ + S-Alkyl-L-cysteine => Pyruvate + NH3 + Alkyl thiol  (cytosol)
   Genes: NZ_CP032707_1_2831285_2832376

6. RS-CH2-CH(NH3+)COO- thiol-lyase (deaminating), EC 4.4.1.13, 4.4.1.6, 4.4.1.8
   H2O + H+ + S-Aryl-L-cysteine => Pyruvate + NH3 + RSH  (cytosol)
   Genes: NZ_CP032707_1_2831285_2832376

7. L-cystathionine L-homocysteine-lyase (deaminating; pyruvate-forming), EC 4.4.1.13, 4.4.1.6, 4.4.1.8
   H2O + (2R)-2-azaniumyl-4-{[(2R)-2-azaniumyl-2-carboxylatoethyl]sulfanyl}butanoate => Pyruvate + NH3 + Homocysteine  (cytosol)
   Genes: NZ_CP032707_1_2831285_2832376

Genes: NZ_CP032707_1_117154_118422, NZ_CP032707_1_2207085_2208209, NZ_CP032707_1_2831237_2832364, NZ_CP032707_1_457311_458441, NZ_CP032707_1_954593_955837, NZ_CP032707_1_2831285_2832376

Subsystem: S-(6-hydroxy-4-methylhexan-4-yl)-L-cysteinylglycine degradation